A KEGG organism pathway
Organism: Roseibium algicola (Prokaryotes > Bacteria > Alphaproteobacteria > Roseibium)
Projected from a reference pathway through KEGG orthologs, so not all of it need apply to this organism.

Reaction sequence 1
1) Acetyl-[acyl-carrier protein] + Malonyl-[acyl-carrier protein] => Acetoacetyl-[acp]. Acetyl-[acyl-carrier protein] + Malonyl-[acyl-carrier protein] <=> Acetoacetyl-[acp] + CO2 + Acyl-carrier protein (R04355, EC 2.3.1.179, 2.3.1.41). Catalysed by 3-oxoacyl-[acyl-carrier-protein] synthase I: B0E33_12275; 3-oxoacyl-[acyl-carrier-protein] synthase II: B0E33_00655, B0E33_03680.
2) Acetoacetyl-[acp] => (3R)-3-Hydroxybutanoyl-[acyl-carrier protein]. (3R)-3-Hydroxybutanoyl-[acyl-carrier protein] + NADP+ <=> Acetoacetyl-[acp] + NADPH + H+ (R04533, EC 1.1.1.100). Catalysed by 3-oxoacyl-[acyl-carrier protein] reductase: B0E33_00665, fabG (B0E33_02405), B0E33_02770, B0E33_21970, B0E33_30175.
3) (3R)-3-Hydroxybutanoyl-[acyl-carrier protein] => But-2-enoyl-[acyl-carrier protein]. (3R)-3-Hydroxybutanoyl-[acyl-carrier protein] <=> But-2-enoyl-[acyl-carrier protein] + H2O (R04428, EC 4.2.1.59). Catalysed by 3-hydroxyacyl-[acyl-carrier protein] dehydratase / trans-2-decenoyl-[acyl-carrier protein] isomerase: B0E33_12270; 3-hydroxyacyl-[acyl-carrier-protein] dehydratase: B0E33_25695.
4) But-2-enoyl-[acyl-carrier protein] => Butyryl-[acp]. Butyryl-[acp] + NAD+ <=> But-2-enoyl-[acyl-carrier protein] + NADH + H+ (R04429, EC 1.3.1.9). Catalysed by enoyl-[acyl-carrier protein] reductase I: B0E33_03740, B0E33_05670, B0E33_07285, B0E33_12280. Alternatively: Butyryl-[acp] + NADP+ <=> But-2-enoyl-[acyl-carrier protein] + NADPH + H+ (R04430, EC 1.3.1.10). Catalysed by enoyl-[acyl-carrier protein] reductase I: B0E33_03740, B0E33_05670, B0E33_07285, B0E33_12280.
5) Butyryl-[acp] + Malonyl-[acyl-carrier protein] => 3-Oxohexanoyl-[acp]. Butyryl-[acp] + Malonyl-[acyl-carrier protein] <=> 3-Oxohexanoyl-[acp] + CO2 + Acyl-carrier protein (R04952, EC 2.3.1.179, 2.3.1.41). Catalysed by 3-oxoacyl-[acyl-carrier-protein] synthase I: B0E33_12275; 3-oxoacyl-[acyl-carrier-protein] synthase II: B0E33_00655, B0E33_03680.
6) 3-Oxohexanoyl-[acp] => (3R)-3-Hydroxyhexanoyl-[acyl-carrier protein]. (3R)-3-Hydroxyhexanoyl-[acyl-carrier protein] + NADP+ <=> 3-Oxohexanoyl-[acp] + NADPH + H+ (R04953, EC 1.1.1.100). Catalysed by 3-oxoacyl-[acyl-carrier protein] reductase: B0E33_00665, fabG, B0E33_02770, B0E33_21970, B0E33_30175.
7) (3R)-3-Hydroxyhexanoyl-[acyl-carrier protein] => trans-Hex-2-enoyl-[acp]. (3R)-3-Hydroxyhexanoyl-[acyl-carrier protein] <=> trans-Hex-2-enoyl-[acp] + H2O (R04954, EC 4.2.1.59). Catalysed by 3-hydroxyacyl-[acyl-carrier protein] dehydratase / trans-2-decenoyl-[acyl-carrier protein] isomerase: B0E33_12270; 3-hydroxyacyl-[acyl-carrier-protein] dehydratase: B0E33_25695.
8) trans-Hex-2-enoyl-[acp] => Hexanoyl-[acp]. Hexanoyl-[acp] + NAD+ <=> trans-Hex-2-enoyl-[acp] + NADH + H+ (R04955, EC 1.3.1.9). Catalysed by enoyl-[acyl-carrier protein] reductase I: B0E33_03740, B0E33_05670, B0E33_07285, B0E33_12280. Alternatively: Hexanoyl-[acp] + NADP+ <=> trans-Hex-2-enoyl-[acp] + NADPH + H+ (R04956, EC 1.3.1.10). Catalysed by enoyl-[acyl-carrier protein] reductase I: B0E33_03740, B0E33_05670, B0E33_07285, B0E33_12280.
9) Hexanoyl-[acp] + Malonyl-[acyl-carrier protein] => 3-Oxooctanoyl-[acp]. Hexanoyl-[acp] + Malonyl-[acyl-carrier protein] <=> 3-Oxooctanoyl-[acp] + CO2 + Acyl-carrier protein (R04957, EC 2.3.1.179, 2.3.1.41). Catalysed by 3-oxoacyl-[acyl-carrier-protein] synthase I: B0E33_12275; 3-oxoacyl-[acyl-carrier-protein] synthase II: B0E33_00655, B0E33_03680.
10) 3-Oxooctanoyl-[acp] => (3R)-3-Hydroxyoctanoyl-[acyl-carrier protein]. (3R)-3-Hydroxyoctanoyl-[acyl-carrier protein] + NADP+ <=> 3-Oxooctanoyl-[acp] + NADPH + H+ (R04536, EC 1.1.1.100). Catalysed by 3-oxoacyl-[acyl-carrier protein] reductase: B0E33_00665, fabG, B0E33_02770, B0E33_21970, B0E33_30175.
11) (3R)-3-Hydroxyoctanoyl-[acyl-carrier protein] => trans-Oct-2-enoyl-[acp]. (3R)-3-Hydroxyoctanoyl-[acyl-carrier protein] <=> trans-Oct-2-enoyl-[acp] + H2O (R04537, EC 4.2.1.59). Catalysed by 3-hydroxyacyl-[acyl-carrier protein] dehydratase / trans-2-decenoyl-[acyl-carrier protein] isomerase: B0E33_12270; 3-hydroxyacyl-[acyl-carrier-protein] dehydratase: B0E33_25695.
12) trans-Oct-2-enoyl-[acp] => Octanoyl-[acp]. Octanoyl-[acp] + NAD+ <=> trans-Oct-2-enoyl-[acp] + NADH + H+ (R04958, EC 1.3.1.9). Catalysed by enoyl-[acyl-carrier protein] reductase I: B0E33_03740, B0E33_05670, B0E33_07285, B0E33_12280. Alternatively: Octanoyl-[acp] + NADP+ <=> trans-Oct-2-enoyl-[acp] + NADPH + H+ (R04959, EC 1.3.1.10). Catalysed by enoyl-[acyl-carrier protein] reductase I: B0E33_03740, B0E33_05670, B0E33_07285, B0E33_12280.
13) Octanoyl-[acp] + Malonyl-[acyl-carrier protein] => 3-Oxodecanoyl-[acp]. Octanoyl-[acp] + Malonyl-[acyl-carrier protein] <=> 3-Oxodecanoyl-[acp] + CO2 + Acyl-carrier protein (R04960, EC 2.3.1.179, 2.3.1.41). Catalysed by 3-oxoacyl-[acyl-carrier-protein] synthase I: B0E33_12275; 3-oxoacyl-[acyl-carrier-protein] synthase II: B0E33_00655, B0E33_03680.
14) 3-Oxodecanoyl-[acp] => (3R)-3-Hydroxydecanoyl-[acyl-carrier protein]. (3R)-3-Hydroxydecanoyl-[acyl-carrier protein] + NADP+ <=> 3-Oxodecanoyl-[acp] + NADPH (R04534, EC 1.1.1.100). Catalysed by 3-oxoacyl-[acyl-carrier protein] reductase: B0E33_00665, fabG, B0E33_02770, B0E33_21970, B0E33_30175.
15) (3R)-3-Hydroxydecanoyl-[acyl-carrier protein] => trans-Dec-2-enoyl-[acp]. (3R)-3-Hydroxydecanoyl-[acyl-carrier protein] <=> trans-Dec-2-enoyl-[acp] + H2O (R04535, EC 4.2.1.59). Catalysed by 3-hydroxyacyl-[acyl-carrier protein] dehydratase / trans-2-decenoyl-[acyl-carrier protein] isomerase: B0E33_12270; 3-hydroxyacyl-[acyl-carrier-protein] dehydratase: B0E33_25695.
16) trans-Dec-2-enoyl-[acp] => Decanoyl-[acp]. Decanoyl-[acp] + NAD+ <=> trans-Dec-2-enoyl-[acp] + NADH + H+ (R04961, EC 1.3.1.9). Catalysed by enoyl-[acyl-carrier protein] reductase I: B0E33_03740, B0E33_05670, B0E33_07285, B0E33_12280. Alternatively: Decanoyl-[acp] + NADP+ <=> trans-Dec-2-enoyl-[acp] + NADPH + H+ (R04962, EC 1.3.1.10). Catalysed by enoyl-[acyl-carrier protein] reductase I: B0E33_03740, B0E33_05670, B0E33_07285, B0E33_12280.
17) Decanoyl-[acp] + Malonyl-[acyl-carrier protein] => 3-Oxododecanoyl-[acp]. Decanoyl-[acp] + Malonyl-[acyl-carrier protein] <=> 3-Oxododecanoyl-[acp] + CO2 + Acyl-carrier protein (R04963, EC 2.3.1.179, 2.3.1.41). Catalysed by 3-oxoacyl-[acyl-carrier-protein] synthase I: B0E33_12275; 3-oxoacyl-[acyl-carrier-protein] synthase II: B0E33_00655, B0E33_03680.
18) 3-Oxododecanoyl-[acp] => (3R)-3-Hydroxydodecanoyl-[acyl-carrier protein]. (3R)-3-Hydroxydodecanoyl-[acyl-carrier protein] + NADP+ <=> 3-Oxododecanoyl-[acp] + NADPH + H+ (R04964, EC 1.1.1.100). Catalysed by 3-oxoacyl-[acyl-carrier protein] reductase: B0E33_00665, fabG, B0E33_02770, B0E33_21970, B0E33_30175.
19) (3R)-3-Hydroxydodecanoyl-[acyl-carrier protein] => trans-Dodec-2-enoyl-[acp]. (3R)-3-Hydroxydodecanoyl-[acyl-carrier protein] <=> trans-Dodec-2-enoyl-[acp] + H2O (R04965, EC 4.2.1.59). Catalysed by 3-hydroxyacyl-[acyl-carrier protein] dehydratase / trans-2-decenoyl-[acyl-carrier protein] isomerase: B0E33_12270; 3-hydroxyacyl-[acyl-carrier-protein] dehydratase: B0E33_25695.
20) trans-Dodec-2-enoyl-[acp] => Dodecanoyl-[acyl-carrier protein]. Dodecanoyl-[acyl-carrier protein] + NAD+ <=> trans-Dodec-2-enoyl-[acp] + NADH + H+ (R04724, EC 1.3.1.9). Catalysed by enoyl-[acyl-carrier protein] reductase I: B0E33_03740, B0E33_05670, B0E33_07285, B0E33_12280. Alternatively: Dodecanoyl-[acyl-carrier protein] + NADP+ <=> trans-Dodec-2-enoyl-[acp] + NADPH + H+ (R04725, EC 1.3.1.10). Catalysed by enoyl-[acyl-carrier protein] reductase I: B0E33_03740, B0E33_05670, B0E33_07285, B0E33_12280.
21) Dodecanoyl-[acyl-carrier protein] + Malonyl-[acyl-carrier protein] => 3-Oxotetradecanoyl-[acp]. Dodecanoyl-[acyl-carrier protein] + Malonyl-[acyl-carrier protein] <=> 3-Oxotetradecanoyl-[acp] + CO2 + Acyl-carrier protein (R04726, EC 2.3.1.179, 2.3.1.41). Catalysed by 3-oxoacyl-[acyl-carrier-protein] synthase I: B0E33_12275; 3-oxoacyl-[acyl-carrier-protein] synthase II: B0E33_00655, B0E33_03680.
22) 3-Oxotetradecanoyl-[acp] => (3R)-3-Hydroxytetradecanoyl-[acyl-carrier protein]. (3R)-3-Hydroxytetradecanoyl-[acyl-carrier protein] + NADP+ <=> 3-Oxotetradecanoyl-[acp] + NADPH + H+ (R04566, EC 1.1.1.100). Catalysed by 3-oxoacyl-[acyl-carrier protein] reductase: B0E33_00665, fabG, B0E33_02770, B0E33_21970, B0E33_30175.
23) (3R)-3-Hydroxytetradecanoyl-[acyl-carrier protein] => trans-Tetradec-2-enoyl-[acp]. (3R)-3-Hydroxytetradecanoyl-[acyl-carrier protein] <=> trans-Tetradec-2-enoyl-[acp] + H2O (R04568, EC 4.2.1.59). Catalysed by 3-hydroxyacyl-[acyl-carrier protein] dehydratase / trans-2-decenoyl-[acyl-carrier protein] isomerase: B0E33_12270; 3-hydroxyacyl-[acyl-carrier-protein] dehydratase: B0E33_25695.
24) trans-Tetradec-2-enoyl-[acp] => Tetradecanoyl-[acp]. Tetradecanoyl-[acp] + NAD+ <=> trans-Tetradec-2-enoyl-[acp] + NADH + H+ (R04966, EC 1.3.1.9). Catalysed by enoyl-[acyl-carrier protein] reductase I: B0E33_03740, B0E33_05670, B0E33_07285, B0E33_12280. Alternatively: Tetradecanoyl-[acp] + NADP+ <=> trans-Tetradec-2-enoyl-[acp] + NADPH + H+ (R04967, EC 1.3.1.10). Catalysed by enoyl-[acyl-carrier protein] reductase I: B0E33_03740, B0E33_05670, B0E33_07285, B0E33_12280.
25) Tetradecanoyl-[acp] + Malonyl-[acyl-carrier protein] => 3-Oxohexadecanoyl-[acp]. Tetradecanoyl-[acp] + Malonyl-[acyl-carrier protein] <=> 3-Oxohexadecanoyl-[acp] + CO2 + Acyl-carrier protein (R04968, EC 2.3.1.179, 2.3.1.41). Catalysed by 3-oxoacyl-[acyl-carrier-protein] synthase I: B0E33_12275; 3-oxoacyl-[acyl-carrier-protein] synthase II: B0E33_00655, B0E33_03680.
26) 3-Oxohexadecanoyl-[acp] => (3R)-3-Hydroxypalmitoyl-[acyl-carrier protein]. (3R)-3-Hydroxypalmitoyl-[acyl-carrier protein] + NADP+ <=> 3-Oxohexadecanoyl-[acp] + NADPH + H+ (R04543, EC 1.1.1.100). Catalysed by 3-oxoacyl-[acyl-carrier protein] reductase: B0E33_00665, fabG, B0E33_02770, B0E33_21970, B0E33_30175.
27) (3R)-3-Hydroxypalmitoyl-[acyl-carrier protein] => trans-Hexadec-2-enoyl-[acp]. (3R)-3-Hydroxypalmitoyl-[acyl-carrier protein] <=> trans-Hexadec-2-enoyl-[acp] + H2O (R04544, EC 4.2.1.59). Catalysed by 3-hydroxyacyl-[acyl-carrier protein] dehydratase / trans-2-decenoyl-[acyl-carrier protein] isomerase: B0E33_12270; 3-hydroxyacyl-[acyl-carrier-protein] dehydratase: B0E33_25695.
28) trans-Hexadec-2-enoyl-[acp] => Hexadecanoyl-[acp]. Hexadecanoyl-[acp] + NAD+ <=> trans-Hexadec-2-enoyl-[acp] + NADH + H+ (R04969, EC 1.3.1.9). Catalysed by enoyl-[acyl-carrier protein] reductase I: B0E33_03740, B0E33_05670, B0E33_07285, B0E33_12280. Alternatively: Hexadecanoyl-[acp] + NADP+ <=> trans-Hexadec-2-enoyl-[acp] + NADPH + H+ (R04970, EC 1.3.1.10). Catalysed by enoyl-[acyl-carrier protein] reductase I: B0E33_03740, B0E33_05670, B0E33_07285, B0E33_12280.

Reaction sequence 2 (genes listed for only part of it)
1) Acetyl-CoA => Malonyl-CoA. ATP + Acetyl-CoA + HCO3- <=> ADP + Orthophosphate + Malonyl-CoA (R00742, EC 6.4.1.2). Catalysed by acetyl-CoA carboxylase, biotin carboxylase subunit: B0E33_25305; acetyl-CoA carboxylase carboxyl transferase subunit alpha: B0E33_14075; acetyl-CoA carboxylase carboxyl transferase subunit beta: B0E33_12195; acetyl-CoA carboxylase biotin carboxyl carrier protein: B0E33_25310.
2) Malonyl-CoA => Malonyl-[acyl-carrier protein]. Malonyl-CoA + Acyl-carrier protein <=> CoA + Malonyl-[acyl-carrier protein] (R01626, EC 2.3.1.39). Catalysed by [acyl-carrier-protein] S-malonyltransferase: B0E33_00670.
3) From the substrate of step 1: Acetyl-CoA => Acetyl-[acyl-carrier protein]. Reaction R01624. No gene is listed for this step.
4) Acetyl-[acyl-carrier protein] + Malonyl-[acyl-carrier protein] => Acetoacetyl-[acp]. Reaction R04355 (B0E33_12275, B0E33_00655, B0E33_03680), as in step 1 of reaction sequence 1.
Alternative to steps 3-4: Acetyl-CoA + Malonyl-[acyl-carrier protein] => Acetoacetyl-[acp]. Acetyl-CoA + Malonyl-[acyl-carrier protein] <=> Acetoacetyl-[acp] + CoA + CO2 (R10707, EC 2.3.1.180). Catalysed by 3-oxoacyl-[acyl-carrier-protein] synthase III: B0E33_01740, B0E33_10560.

Reaction sequence 3 (genes listed for only part of it)
1) Palmitoyl-CoA => trans-Hexadec-2-enoyl-CoA. Palmitoyl-CoA + FAD <=> trans-Hexadec-2-enoyl-CoA + FADH2 (R01279, EC 1.3.8.7). Catalysed by acyl-CoA dehydrogenase: B0E33_04470, B0E33_09800, B0E33_10745, B0E33_20860, B0E33_22435.
2) trans-Hexadec-2-enoyl-CoA <=> (S)-3-Hydroxyhexadecanoyl-CoA. (S)-3-Hydroxyhexadecanoyl-CoA <=> trans-Hexadec-2-enoyl-CoA + H2O (R04738, EC 4.2.1.17). Catalysed by enoyl-CoA hydratase: B0E33_09695; 3-hydroxyacyl-CoA dehydrogenase / enoyl-CoA hydratase / 3-hydroxybutyryl-CoA epimerase: B0E33_05205.
3) (S)-3-Hydroxyhexadecanoyl-CoA <=> 3-Oxopalmitoyl-CoA. (S)-3-Hydroxyhexadecanoyl-CoA + NAD+ <=> 3-Oxopalmitoyl-CoA + NADH + H+ (R04737, EC 1.1.1.35). Catalysed by 3-hydroxyacyl-CoA dehydrogenase / enoyl-CoA hydratase / 3-hydroxybutyryl-CoA epimerase: B0E33_05205; 3-hydroxyacyl-CoA dehydrogenase: B0E33_10730.
4) 3-Oxopalmitoyl-CoA <=> Tetradecanoyl-CoA + Acetyl-CoA. Reaction R03991. No gene is listed for this step.
5) Tetradecanoyl-CoA => trans-Tetradec-2-enoyl-CoA. Tetradecanoyl-CoA + FAD <=> trans-Tetradec-2-enoyl-CoA + FADH2 (R03990, EC 1.3.8.7). Catalysed by acyl-CoA dehydrogenase: B0E33_04470, B0E33_09800, B0E33_10745, B0E33_20860, B0E33_22435.
6) trans-Tetradec-2-enoyl-CoA <=> (S)-3-Hydroxytetradecanoyl-CoA. (S)-3-Hydroxytetradecanoyl-CoA <=> trans-Tetradec-2-enoyl-CoA + H2O (R04740, EC 4.2.1.17). Catalysed by enoyl-CoA hydratase: B0E33_09695; 3-hydroxyacyl-CoA dehydrogenase / enoyl-CoA hydratase / 3-hydroxybutyryl-CoA epimerase: B0E33_05205.
7) (S)-3-Hydroxytetradecanoyl-CoA <=> 3-Oxotetradecanoyl-CoA. (S)-3-Hydroxytetradecanoyl-CoA + NAD+ <=> 3-Oxotetradecanoyl-CoA + NADH (R04739, EC 1.1.1.35). Catalysed by 3-hydroxyacyl-CoA dehydrogenase / enoyl-CoA hydratase / 3-hydroxybutyryl-CoA epimerase: B0E33_05205; 3-hydroxyacyl-CoA dehydrogenase: B0E33_10730.
8) 3-Oxotetradecanoyl-CoA <=> Lauroyl-CoA + Acetyl-CoA. Reaction R03858. No gene is listed for this step.
9) Lauroyl-CoA => 2-trans-Dodecenoyl-CoA. Lauroyl-CoA + FAD <=> 2-trans-Dodecenoyl-CoA + FADH2 (R03857, EC 1.3.8.7). Catalysed by acyl-CoA dehydrogenase: B0E33_04470, B0E33_09800, B0E33_10745, B0E33_20860, B0E33_22435.
10) 2-trans-Dodecenoyl-CoA <=> (S)-3-Hydroxydodecanoyl-CoA. (S)-3-Hydroxydodecanoyl-CoA <=> 2-trans-Dodecenoyl-CoA + H2O (R04170, EC 4.2.1.17). Catalysed by enoyl-CoA hydratase: B0E33_09695; 3-hydroxyacyl-CoA dehydrogenase / enoyl-CoA hydratase / 3-hydroxybutyryl-CoA epimerase: B0E33_05205.
11) (S)-3-Hydroxydodecanoyl-CoA <=> 3-Oxododecanoyl-CoA. (S)-3-Hydroxydodecanoyl-CoA + NAD+ <=> 3-Oxododecanoyl-CoA + NADH + H+ (R04741, EC 1.1.1.35). Catalysed by 3-hydroxyacyl-CoA dehydrogenase / enoyl-CoA hydratase / 3-hydroxybutyryl-CoA epimerase: B0E33_05205; 3-hydroxyacyl-CoA dehydrogenase: B0E33_10730.
12) 3-Oxododecanoyl-CoA <=> Decanoyl-CoA + Acetyl-CoA. Reaction R04742. No gene is listed for this step.
13) Decanoyl-CoA => trans-Dec-2-enoyl-CoA. Decanoyl-CoA + FAD <=> trans-Dec-2-enoyl-CoA + FADH2 (R04754, EC 1.3.8.7). Catalysed by acyl-CoA dehydrogenase: B0E33_04470, B0E33_09800, B0E33_10745, B0E33_20860, B0E33_22435.
14) trans-Dec-2-enoyl-CoA <=> (S)-Hydroxydecanoyl-CoA. (S)-Hydroxydecanoyl-CoA <=> trans-Dec-2-enoyl-CoA + H2O (R04744, EC 4.2.1.17). Catalysed by enoyl-CoA hydratase: B0E33_09695; 3-hydroxyacyl-CoA dehydrogenase / enoyl-CoA hydratase / 3-hydroxybutyryl-CoA epimerase: B0E33_05205.
15) (S)-Hydroxydecanoyl-CoA <=> 3-Oxodecanoyl-CoA. (S)-Hydroxydecanoyl-CoA + NAD+ <=> 3-Oxodecanoyl-CoA + NADH + H+ (R04743, EC 1.1.1.35). Catalysed by 3-hydroxyacyl-CoA dehydrogenase: B0E33_10730.
16) 3-Oxodecanoyl-CoA <=> Octanoyl-CoA + Acetyl-CoA. Reaction R03778. No gene is listed for this step.
17) Octanoyl-CoA => trans-Oct-2-enoyl-CoA. Octanoyl-CoA + FAD <=> trans-Oct-2-enoyl-CoA + FADH2 (R03777, EC 1.3.8.7). Catalysed by acyl-CoA dehydrogenase: B0E33_04470, B0E33_09800, B0E33_10745, B0E33_20860, B0E33_22435.
18) trans-Oct-2-enoyl-CoA <=> (S)-3-Hydroxyoctanoyl-CoA. (S)-3-Hydroxyoctanoyl-CoA <=> trans-Oct-2-enoyl-CoA + H2O (R04746, EC 4.2.1.17). Catalysed by enoyl-CoA hydratase: B0E33_09695; 3-hydroxyacyl-CoA dehydrogenase / enoyl-CoA hydratase / 3-hydroxybutyryl-CoA epimerase: B0E33_05205.
19) (S)-3-Hydroxyoctanoyl-CoA <=> 3-Oxooctanoyl-CoA. (S)-3-Hydroxyoctanoyl-CoA + NAD+ <=> 3-Oxooctanoyl-CoA + NADH + H+ (R04745, EC 1.1.1.35). Catalysed by 3-hydroxyacyl-CoA dehydrogenase / enoyl-CoA hydratase / 3-hydroxybutyryl-CoA epimerase: B0E33_05205; 3-hydroxyacyl-CoA dehydrogenase: B0E33_10730.
20) 3-Oxooctanoyl-CoA <=> Hexanoyl-CoA + Acetyl-CoA. Reaction R04747. No gene is listed for this step.
21) Hexanoyl-CoA => trans-Hex-2-enoyl-CoA. Hexanoyl-CoA + FAD <=> trans-Hex-2-enoyl-CoA + FADH2 (R04751, EC 1.3.8.7). Catalysed by acyl-CoA dehydrogenase: B0E33_04470, B0E33_09800, B0E33_10745, B0E33_20860, B0E33_22435.
22) trans-Hex-2-enoyl-CoA <=> (S)-Hydroxyhexanoyl-CoA. (S)-Hydroxyhexanoyl-CoA <=> trans-Hex-2-enoyl-CoA + H2O (R04749, EC 4.2.1.17). Catalysed by enoyl-CoA hydratase: B0E33_09695; 3-hydroxyacyl-CoA dehydrogenase / enoyl-CoA hydratase / 3-hydroxybutyryl-CoA epimerase: B0E33_05205.
23) (S)-Hydroxyhexanoyl-CoA <=> 3-Oxohexanoyl-CoA. (S)-Hydroxyhexanoyl-CoA + NAD+ <=> 3-Oxohexanoyl-CoA + NADH + H+ (R04748, EC 1.1.1.35). Catalysed by 3-hydroxyacyl-CoA dehydrogenase / enoyl-CoA hydratase / 3-hydroxybutyryl-CoA epimerase: B0E33_05205; 3-hydroxyacyl-CoA dehydrogenase: B0E33_10730.
24) 3-Oxohexanoyl-CoA <=> Butanoyl-CoA + Acetyl-CoA. Acetyl-CoA + Butanoyl-CoA <=> CoA + 3-Oxohexanoyl-CoA (R01177, EC 2.3.1.9). Catalysed by acetyl-CoA C-acetyltransferase: B0E33_05195, B0E33_07320, B0E33_09830, B0E33_11535, B0E33_13015, B0E33_29275.
25) Butanoyl-CoA <=> Crotonoyl-CoA. Butanoyl-CoA + FAD <=> FADH2 + Crotonoyl-CoA (R01175, EC 1.3.8.7). Catalysed by acyl-CoA dehydrogenase: B0E33_04470, B0E33_09800, B0E33_10745, B0E33_20860, B0E33_22435.
26) Crotonoyl-CoA <=> (S)-3-Hydroxybutanoyl-CoA. (S)-3-Hydroxybutanoyl-CoA <=> Crotonoyl-CoA + H2O (R03026, EC 4.2.1.17). Catalysed by enoyl-CoA hydratase: B0E33_09695; 3-hydroxyacyl-CoA dehydrogenase / enoyl-CoA hydratase / 3-hydroxybutyryl-CoA epimerase: B0E33_05205.
27) (S)-3-Hydroxybutanoyl-CoA <=> Acetoacetyl-CoA. (S)-3-Hydroxybutanoyl-CoA + NAD+ <=> Acetoacetyl-CoA + NADH + H+ (R01975, EC 1.1.1.35). Catalysed by 3-hydroxyacyl-CoA dehydrogenase / enoyl-CoA hydratase / 3-hydroxybutyryl-CoA epimerase: B0E33_05205; 3-hydroxyacyl-CoA dehydrogenase: B0E33_10730.
28) Acetoacetyl-CoA <=> Acetyl-CoA. 2 Acetyl-CoA <=> CoA + Acetoacetyl-CoA (R00238, EC 2.3.1.9). Catalysed by acetyl-CoA C-acetyltransferase: B0E33_05195, B0E33_07320, B0E33_09830, B0E33_11535, B0E33_13015, B0E33_29275.

Further reactions
Hexadecanoic acid => Palmitoyl-CoA. ATP + Hexadecanoic acid + CoA <=> AMP + Palmitoyl-CoA + Diphosphate (R01280, EC 6.2.1.3). Catalysed by long-chain-fatty-acid---CoA ligase: B0E33_15940, B0E33_21885, B0E33_22470.
Hexadecanoyl-[acp] => 3-Oxostearoyl-[acp]. Hexadecanoyl-[acp] + Malonyl-[acyl-carrier protein] <=> 3-Oxostearoyl-[acp] + Acyl-carrier protein + CO2 (R07762, EC 2.3.1.179, 2.3.1.41). Catalysed by 3-oxoacyl-[acyl-carrier-protein] synthase I: B0E33_12275; 3-oxoacyl-[acyl-carrier-protein] synthase II: B0E33_00655, B0E33_03680.
3-Oxostearoyl-[acp] => (3R)-3-Hydroxyoctadecanoyl-[acyl-carrier protein]. 3-Oxostearoyl-[acp] + NADPH + H+ <=> (3R)-3-Hydroxyoctadecanoyl-[acyl-carrier protein] + NADP+ (R07763, EC 1.1.1.100). Catalysed by 3-oxoacyl-[acyl-carrier protein] reductase: B0E33_00665, fabG, B0E33_02770, B0E33_21970, B0E33_30175.
(3R)-3-Hydroxyoctadecanoyl-[acyl-carrier protein] => (2E)-Octadecenoyl-[acp]. (3R)-3-Hydroxyoctadecanoyl-[acyl-carrier protein] <=> (2E)-Octadecenoyl-[acp] + H2O (R07764, EC 2.3.1.-, 4.2.1.-). Catalysed by 3-hydroxyacyl-[acyl-carrier-protein] dehydratase: B0E33_25695.
(2E)-Octadecenoyl-[acp] => Octadecanoyl-[acyl-carrier protein]. (2E)-Octadecenoyl-[acp] + NADH + H+ <=> Octadecanoyl-[acyl-carrier protein] + NAD+ (R07765, EC 1.3.1.9). Catalysed by enoyl-[acyl-carrier protein] reductase I: B0E33_03740, B0E33_05670, B0E33_07285, B0E33_12280.

This pathway is Fatty acid metabolism - Roseibium algicola.
KEGG pathway lagg01212
Class: Pathway map

Modules complete in this genome
beta-Oxidation, acyl-CoA synthesis (M00086)
Fatty acid biosynthesis, initiation (M00082)
Fatty acid biosynthesis, elongation (M00083)
